Glutamate metabolism in Staphylococcus aureus M0221
Subsystem of AGORA2 Staphylococcus aureus M0221, a genome-scale metabolic model of Staphylococcus aureus M0221, version 2.01. It holds 7 reactions and 8 genes.

1. 1-pyrroline-5-carboxylate dehydrogenase (P5CD), EC 1.5.1.12
   1-Pyrroline-5-carboxylate + 2 Water + Nicotinamide adenine dinucleotide → L-glutamate + proton + Nicotinamide adenine dinucleotide - reduced  (cytosol)
   Genes: SY3_RS07410
   MetaNetX MNXR69619

2. Glutamine Synthetase (GLNS), EC 6.3.1.2
   ATP + L-glutamate + Ammonium → ADP + L-glutamine + proton + hydrogenphosphate  (cytosol)
   Genes: 1157016.3.2116_18.peg
   Rhea 16172; KEGG R00253; MetaNetX MNXR100024

3. L-Glutamate:NADP+ oxidoreductase (transaminating) (GLUOX), EC 1.4.1.13
   2 L-glutamate + Nicotinamide adenine dinucleotide phosphate ⇌ 2-Oxoglutarate + L-glutamine + proton + Nicotinamide adenine dinucleotide phosphate - reduced  (cytosol)
   Genes: SY3_RS10395 and SY3_RS10400
   MetaNetX MNXR31609

4. D-alanine transaminase (ALATA_D), EC 2.6.1.21
   2-Oxoglutarate + D-alanine ⇌ D-Glutamate + Pyruvate  (cytosol)
   Genes: SY3_RS17095
   MetaNetX MNXR629

5. glutamate racemase (GLUR), EC 5.1.1.3
   D-Glutamate ⇌ L-glutamate  (cytosol)
   Genes: 1157016.3.1953.peg
   MetaNetX MNXR31606

6. glutamate synthase (NADH2) (GLUSx), EC 1.4.1.13
   2-Oxoglutarate + L-glutamine + proton + Nicotinamide adenine dinucleotide - reduced → 2 L-glutamate + Nicotinamide adenine dinucleotide  (cytosol)
   Genes: 1157016.3.1266_1.peg or 1157016.3.1267_2.peg
   MetaNetX MNXR31608

7. 1-pyrroline-5-carboxylate dehydrogenase (PUTA3), EC 1.5.1.12
   L-Glutamate 5-semialdehyde + Water + Nicotinamide adenine dinucleotide → L-glutamate + 2 proton + Nicotinamide adenine dinucleotide - reduced  (cytosol)
   Genes: SY3_RS07410
   MetaNetX MNXR32297